Alanine and aspartate metabolism in Enterococcus faecalis UAA1489
Subsystem of AGORA2 Enterococcus faecalis UAA1489, a genome-scale metabolic model of Enterococcus faecalis UAA1489, version 2.01. It holds 6 reactions and 7 genes.

- L-alanine + glyoxylate => Glycine + Pyruvate in the cytosol. Alanine glyoxylate aminotransferase (irreversible) (EC 2.6.1.44), encoded by UA9_RS18570 and UA9_RS18570.
- L-alanine <=> D-alanine in the cytosol. Alanine Racemase (EC 5.1.1.1), encoded by 1158976.3.839.peg.
- 2 D-alanine + ATP => ADP + D-Alanyl-D-alanine + H+ + phosphate in the cytosol. D-alanine--D-alanine ligase (EC 6.3.2.4), no gene assigned.
- N(omega)-(L-Arginino)succinate <=> L-arginine + Fumarate in the cytosol. Argininosuccinate Lyase (EC 4.3.2.1), encoded by 1158976.3.2313_25.peg.
- L-asparagine + H2O => L-aspartate + Ammonium in the cytosol. L-Asparagine Amidohydrolase / Cyanoamino Acid Metabolism / Nitrogen Metabolism Ec:3.5.1.1 Ec:3.5.1.38, encoded by 1158976.3.1142_15.peg.
- 2-Oxoglutarate + L-aspartate <=> L-glutamate + Oxaloacetate in the cytosol. Aspartate Transaminase (EC 2.6.1.1), encoded by 1158976.3.155.peg or 1158976.3.2323.peg or 1158976.3.880.peg.